Drug metabolism in Homo sapiens (part 2 of 4)
Subsystem of blankName (QuantitativeBiology/ai-hackathon-humangem), a genome-scale metabolic model of Homo sapiens. It holds 572 reactions and 55 genes.

142. efflux of simvastatin dihydroxy acid form into bile (MAR12838)
   ATP [cytosol] + H2O [cytosol] + simvastatin dihydroxy acid form [cytosol] → ADP [cytosol] + H+ [cytosol] + Pi [cytosol] + simvastatin dihydroxy acid form [extracellular]
   Genes: ABCB1
   Evidence: PMID 19482594, 16321621, 15497697
   Note: ISBN:9780071769396

143. efflux of simvastatin dihydroxy acid form into hepatic vein (MAR12840)
   simvastatin dihydroxy acid form [cytosol] ⇌ simvastatin dihydroxy acid form [extracellular]
   Evidence: PMID 1971563

144. conversion of open acid form to lactone form of simvastatin (MAR12845)
   ATP + simvastatin dihydroxy acid form → AMP + PPi + simvastatin lactone form  (cytosol)
   Evidence: PMID 11950779

145. SMVitr (MAR13012)
   simvastatin lactone form [cytosol] ⇌ simvastatin lactone form [endoplasmic reticulum]

146. formation of 3,5-dihydrodoil simvastatin (MAR12363), EC 1.14.13.-, 1.14.14.1
   H+ + NADPH + O2 + simvastatin lactone form → NADP+ + 3',5'-dihydrodiol-simvastatin-lactone form  (endoplasmic reticulum)
   Genes: CYP2D6 or CYP3A5 or CYP2C8 or CYP3A4
   Evidence: PMID 9321523

147. 35DSMVitr (MAR12890)
   3',5'-dihydrodiol-simvastatin-lactone form [endoplasmic reticulum] ⇌ 3',5'-dihydrodiol-simvastatin-lactone form [cytosol]

148. efflux of 3,5-dihydrodiol-simvastatin-lactone form into bile (MAR12364)
   ATP [cytosol] + H2O [cytosol] + 3',5'-dihydrodiol-simvastatin-lactone form [cytosol] → ADP [cytosol] + H+ [cytosol] + Pi [cytosol] + 3',5'-dihydrodiol-simvastatin-lactone form [extracellular]
   Evidence: PMID 19482594, 16321621, 15497697
   Note: ISBN:9780071769396

149. oxidation of simvastatin to 6-beta-hydroxy simvastatin (MAR12439), EC 1.14.13.-, 1.14.14.1
   H+ + NADPH + O2 + simvastatin lactone form → H2O + NADP+ + 6'-beta-hydroxy simvastatin lactone  (endoplasmic reticulum)
   Genes: CYP2D6 or CYP3A5 or CYP2C8 or CYP3A4
   Evidence: PMID 9321523, 9804052, 1976071, 1971563, 15998357, 9217719, 16388406

150. acid catalyzed rearrangement of 6-beta-hydroxy-simvastatin to 3-hydroxy simvastatin (MAR12381), EC 1.14.13.-, 1.14.14.1
   6'-beta-hydroxy simvastatin lactone → 3'-hydroxy-simvastatin-lactone form  (endoplasmic reticulum)
   Genes: CYP2D6 or CYP3A5 or CYP2C8 or CYP3A4
   Evidence: PMID 9321523, 9804052, 1976071, 1971563, 15998357, 9217719, 16388406

151. 3HSMVitr (MAR12899)
   3'-hydroxy-simvastatin-lactone form [endoplasmic reticulum] ⇌ 3'-hydroxy-simvastatin-lactone form [cytosol]

152. conversion of 3-hydroxy simvastatin lactone to acid form (MAR12379), EC 3.1.1.2
   H2O + 3'-hydroxy-simvastatin-lactone form → H+ + 3'-hydroxy-simvastatin-acid form  (cytosol)
   Genes: PON3
   Evidence: PMID 1976071, 9321523

153. efflux of 3-hydroxy-simvastatin-acid form into bile (MAR12380)
   ATP [cytosol] + H2O [cytosol] + 3'-hydroxy-simvastatin-acid form [cytosol] → ADP [cytosol] + H+ [cytosol] + Pi [cytosol] + 3'-hydroxy-simvastatin-acid form [extracellular]
   Evidence: PMID 19482594, 16321621, 15497697
   Note: ISBN:9780071769396

154. 6HSMVitr (MAR12918)
   6'-beta-hydroxy simvastatin lactone [endoplasmic reticulum] ⇌ 6'-beta-hydroxy simvastatin lactone [cytosol]

155. conversion of 6-beta-hydroxy simvastatin lactone to acid form (MAR12437), EC 3.1.1.2
   H2O + 6'-beta-hydroxy simvastatin lactone → H+ + 6'-beta-hydroxy simvastatin acid  (cytosol)
   Genes: PON3
   Evidence: PMID 1976071, 9321523

156. efflux of 6-beta-hydroxy simvastatin acid into bile (MAR12438)
   ATP [cytosol] + H2O [cytosol] + 6'-beta-hydroxy simvastatin acid [cytosol] → ADP [cytosol] + H+ [cytosol] + Pi [cytosol] + 6'-beta-hydroxy simvastatin acid [extracellular]
   Evidence: PMID 19482594, 16321621, 15497697
   Note: ISBN:9780071769396

157. oxidation of simvastatin to 6-exomethylene lactone form (MAR12443), EC 1.14.13.-, 1.14.14.1
   H+ + NADPH + O2 + simvastatin lactone form → 2 H2O + NADP+ + 6'-exomethylene-simvastatin-lactone form  (endoplasmic reticulum)
   Genes: CYP2D6 or CYP3A5 or CYP2C8 or CYP3A4
   Evidence: PMID 9321523, 9804052, 1976071, 1971563, 15998357, 9217719, 16388406

158. oxidation of 6-exomethylene simvastatin to 6-beta-hydroxy carboxy simvastatin lactone form (MAR12427), EC 1.14.13.-, 1.14.14.1
   NADPH + 2 O2 + 6'-exomethylene-simvastatin-lactone form → H2O2 + NADP+ + 6'-beta-carboxy-simvastatin-lactone form  (endoplasmic reticulum)
   Genes: CYP2D6 or CYP3A5 or CYP2C8 or CYP3A4
   Evidence: PMID 9321523, 9804052, 1976071, 1971563, 15998357, 9217719, 16388406

159. 6CSMVitr (MAR12914)
   6'-beta-carboxy-simvastatin-lactone form [cytosol] ⇌ 6'-beta-carboxy-simvastatin-lactone form [endoplasmic reticulum]

160. oxidation of 6-exomethylene simvastatin to 6-beta-hydroxy methyl simvastatin (MAR12436), EC 1.14.13.-, 1.14.14.1
   H+ + H2O + NADPH + O2 + 6'-exomethylene-simvastatin-lactone form → H2O2 + NADP+ + 6'-beta-hydroxy-methyl-simvastatin-lactone form  (endoplasmic reticulum)
   Genes: CYP2D6 or CYP3A5 or CYP2C8 or CYP3A4
   Evidence: PMID 9321523, 9804052, 1976071, 1971563, 15998357, 9217719, 16388406

161. 6HMSMVitr (MAR12917)
   6'-beta-hydroxy-methyl-simvastatin-lactone form [cytosol] ⇌ 6'-beta-hydroxy-methyl-simvastatin-lactone form [endoplasmic reticulum]

162. SMVACIDitr (MAR13020)
   simvastatin dihydroxy acid form [cytosol] ⇌ simvastatin dihydroxy acid form [endoplasmic reticulum]

163. glucuronidation of the open acid form of simvastatin (MAR12843), EC 2.4.1.17
   UDP-glucuronate + simvastatin dihydroxy acid form → UDP + simvastatin-acyl-glucuronide  (endoplasmic reticulum)
   Genes: UGT1A1 or UGT1A3
   Evidence: PMID 11950779

164. beta-glucuronidation of simvastatin-acyl-glucuronide to simvastatin dihydroxy acid form (MAR12839), EC 3.2.1.31
   H2O + simvastatin-acyl-glucuronide → glucuronate + H+ + simvastatin dihydroxy acid form  (endoplasmic reticulum)
   Genes: GUSB
   Evidence: PMID 11950779

165. spontaneous conversion of glucuronide to lactone form of simvastatin (MAR12842)
   simvastatin-acyl-glucuronide → glucuronate + simvastatin lactone form  (endoplasmic reticulum)
   Evidence: PMID 11950779

166. efflux of rosuvastatin by BCRP from the enterocytes into lumen (MAR12828)
   ATP [cytosol] + H2O [cytosol] + rosuvastatin [cytosol] → ADP [cytosol] + H+ [cytosol] + Pi [cytosol] + rosuvastatin [extracellular]
   Genes: ABCG2
   Note: https://link.springer.com/chapter/10.1007/978-1-4419-0840-7_2

167. exit of rosuvastatin into hepatic vein (MAR12834)
   rosuvastatin [cytosol] ⇌ rosuvastatin [extracellular]
   Evidence: PMID 11256847, 14693307

168. RSVitr (MAR13018)
   rosuvastatin [cytosol] ⇌ rosuvastatin [endoplasmic reticulum]

169. demethylation of rosuvastatin in hepatocytes (MAR12792), EC 1.14.13.-
   H+ + NADPH + O2 + 2 SAH + rosuvastatin → H2O2 + NADP+ + 2 SAM + N-desmethyl-rosuvastatin  (endoplasmic reticulum)
   Genes: CYP2C9 or CYP2C19
   Evidence: PMID 14693307, 11256847, 22108655

170. NDERSVitr (MAR12970)
   N-desmethyl-rosuvastatin [cytosol] ⇌ N-desmethyl-rosuvastatin [endoplasmic reticulum]

171. glucuronidation of rosuvastatin in hepatocytes (MAR12829)
   2 UDP-glucuronate + rosuvastatin → 2 UDP + rosuvastatin-glucuronide  (endoplasmic reticulum)
   Evidence: PMID 14693307, 11256847, 22108655

172. spontaneous conversion to rosuvastatin-5S-lactone in hepatocytes (MAR12830)
   rosuvastatin-glucuronide → 2 glucuronate + rosuvastatin-5S-lactone  (endoplasmic reticulum)
   Evidence: PMID 14693307, 11256847, 22108655, 11950779, 15801541

173. RSVLACitr (MAR12981)
   rosuvastatin-5S-lactone [cytosol] ⇌ rosuvastatin-5S-lactone [endoplasmic reticulum]

174. beta-glucuronidase of rosuvastatin-glucuronide in hepatocytes (MAR12833)
   2 H2O + rosuvastatin-glucuronide → 2 glucuronate + 2 H+ + rosuvastatin  (endoplasmic reticulum)
   Evidence: PMID 14693307, 11256847, 22108655, 11950779, 15801541

175. isomerization of pravastatin to 3-alpha-iso-pravastatin in hepatocytes (MAR12382)
   pravastatin → 3-alpha-iso-pravastatin  (cytosol)
   Evidence: PMID 9929499, 1680649, 11192473, 9804052

176. efflux of 3-alpha-iso-pravastatin into bile (MAR12383)
   ATP [cytosol] + H2O [cytosol] + 3-alpha-iso-pravastatin [cytosol] → ADP [cytosol] + H+ [cytosol] + Pi [cytosol] + 3-alpha-iso-pravastatin [extracellular]
   Genes: ABCC2 or ABCB11 or ABCG2
   Evidence: PMID 16714062, 17177112

177. 3-alpha-iso-pravastatin exit into portal blood (MAR12384)
   3-alpha-iso-pravastatin [cytosol] ⇌ 3-alpha-iso-pravastatin [extracellular]
   Evidence: PMID 11192473

178. 3ISPVSitr (MAR12900)
   3-alpha-iso-pravastatin [endoplasmic reticulum] ⇌ 3-alpha-iso-pravastatin [cytosol]

179. isomerization of pravastatin to 6-epi-pravastatin in hepatocytes (MAR12430)
   pravastatin → 6-epipravastatin  (cytosol)
   Evidence: PMID 9929499, 1680649, 11192473, 9804052

180. efflux of 6-epipravastatin into bile (MAR12428)
   ATP [cytosol] + H2O [cytosol] + 6-epipravastatin [cytosol] → ADP [cytosol] + H+ [cytosol] + Pi [cytosol] + 6-epipravastatin [extracellular]
   Genes: ABCC2 or ABCB11 or ABCG2
   Evidence: PMID 16714062, 17177112

181. 6-epi-pravastatin exit into portal blood (MAR12429)
   6-epipravastatin [cytosol] ⇌ 6-epipravastatin [extracellular]
   Evidence: PMID 11192473

182. pravastatin efflux into lumen for excretion into feces (MAR12821)
   ATP [cytosol] + H2O [cytosol] + pravastatin [cytosol] → ADP [cytosol] + H+ [cytosol] + Pi [cytosol] + pravastatin [extracellular]
   Genes: ABCC2 or ABCG2
   Evidence: PMID 17177112
   Rhea 63909, 63908

183. uptake of pravastatin by enterocytes via proton coupled mechanism (MAR12825)
   H+ [extracellular] + pravastatin [extracellular] ⇌ H+ [cytosol] + pravastatin [cytosol]
   Evidence: PMID 11192473, 1680649, 11192473

184. pravastatin exit into portal blood (MAR12827)
   pravastatin [cytosol] ⇌ pravastatin [extracellular]
   Evidence: PMID 11192473

185. PVSitr (MAR12979)
   pravastatin [cytosol] ⇌ pravastatin [endoplasmic reticulum]

186. conversion of pravastatin to 3-alpha-5-beta-dihydroxy pravastatin in entercoytes (MAR12360), EC 1.14.13.-
   H+ + 2 NADPH + 2 O2 + pravastatin → 2 H2O + 2 NADP+ + 3'-alpha,5'beta-dihydroxy-pravastatin / 3'-alpha5'beta6'beta-trihydroxy pravastatin  (endoplasmic reticulum)
   Genes: CYP3A4
   Evidence: PMID 9929499, 1680649, 9804052, 11192473

187. 35DHPVSitr (MAR12889)
   3'-alpha,5'beta-dihydroxy-pravastatin / 3'-alpha5'beta6'beta-trihydroxy pravastatin [endoplasmic reticulum] ⇌ 3'-alpha,5'beta-dihydroxy-pravastatin / 3'-alpha5'beta6'beta-trihydroxy pravastatin [cytosol]

188. 3-alpha-5-beta-dihydroxy pravastatin exit into portal blood (MAR12361)
   3'-alpha,5'beta-dihydroxy-pravastatin / 3'-alpha5'beta6'beta-trihydroxy pravastatin [cytosol] ⇌ 3'-alpha,5'beta-dihydroxy-pravastatin / 3'-alpha5'beta6'beta-trihydroxy pravastatin [extracellular]
   Evidence: PMID 11192473

189. oxidation of pravastatin to 3-hydroxy pravastatin in hepatocytes (MAR12375), EC 1.14.13.-, 1.14.13.30
   H+ + NADPH + O2 + pravastatin → H2O + NADP+ + 3'-S-hydroxy-pravastatin  (endoplasmic reticulum)
   Genes: CYP3A4 or CYP4F2 or CYP4F3
   Evidence: PMID 9929499, 1680649, 9804052, 11192473

190. 3HPVSitr (MAR12894)
   3'-S-hydroxy-pravastatin [endoplasmic reticulum] ⇌ 3'-S-hydroxy-pravastatin [cytosol]

191. efflux of 3-S-hydroxy-pravastatin into bile (MAR12376)
   ATP [cytosol] + H2O [cytosol] + 3'-S-hydroxy-pravastatin [cytosol] → ADP [cytosol] + H+ [cytosol] + Pi [cytosol] + 3'-S-hydroxy-pravastatin [extracellular]
   Genes: ABCC2 or ABCB11 or ABCG2
   Evidence: PMID 16714062, 17177112

192. 3-hydroxy pravastatin exit into portal blood (MAR12377)
   3'-S-hydroxy-pravastatin [cytosol] ⇌ 3'-S-hydroxy-pravastatin [extracellular]
   Evidence: PMID 11192473

193. 3HPVSCOAhc (MAR12991)
   ATP + CoA + 3'-S-hydroxy-pravastatin → AMP + PPi + 3'-S-hydroxy-pravastatin-CoA  (cytosol)

194. 3HPVSCOAitm (MAR12895)
   3'-S-hydroxy-pravastatin-CoA [mitochondria] ⇌ 3'-S-hydroxy-pravastatin-CoA [cytosol]

195. 3HPVSCOAitx (MAR12896)
   3'-S-hydroxy-pravastatin-CoA [cytosol] ⇌ 3'-S-hydroxy-pravastatin-CoA [peroxisome]

196. beta oxidation of 3-S-hydroxy-pravastatin-CoA to tetranor-CoA in hepatocytes, peroxisomes (MAR12372), EC 1.3.3.6, 4.2.1.17, 1.1.1.35, 2.3.1.16
   2 CoA + FAD + 2 H2O + 2 NAD+ + O2 + 3'-S-hydroxy-pravastatin-CoA → 2 acetyl-CoA + 2 FADH2 + 2 H+ + 2 H2O2 + 2 NADH + 3'-S-hydroxy-pravastatin-tetranor-CoA  (peroxisome)
   Genes: ACAA1 or EHHADH or HSD17B4 or ACOX1
   Evidence: PMID 1680649

197. oxidation of pravastatin to desacyl pravastatin in hepatocytes (MAR12569), EC 1.14.13.-
   6 H+ + NADPH + 5 SAH + pravastatin → 2 H2O + NADP+ + 5 SAM + desacyl dehydro-pravastatin  (endoplasmic reticulum)
   Genes: CYP3A4
   Evidence: PMID 9929499, 1680649, 9804052, 11192474

198. DSPVSitr (MAR12946)
   desacyl dehydro-pravastatin [endoplasmic reticulum] ⇌ desacyl dehydro-pravastatin [cytosol]

199. efflux of desacyl dehydro-pravastatin into bile (MAR12570)
   ATP [cytosol] + H2O [cytosol] + desacyl dehydro-pravastatin [cytosol] → ADP [cytosol] + H+ [cytosol] + Pi [cytosol] + desacyl dehydro-pravastatin [extracellular]
   Genes: ABCC2 or ABCB11 or ABCG2
   Evidence: PMID 16714062, 17177112

200. exit of desacyl dehydro-pravastatin into hepatic vein (MAR12571)
   desacyl dehydro-pravastatin [cytosol] ⇌ desacyl dehydro-pravastatin [extracellular]
   Evidence: PMID 1680649, 11192473, 9804052, 16714062, 18563955

201. glucuronidation of pravastatin in hepatocytes (MAR12822)
   UDP-glucuronate + pravastatin → H+ + UDP + pravastatin glucuronide  (endoplasmic reticulum)
   Evidence: PMID 1680649, 11950779

202. PVSGLUCitr (MAR12980)
   pravastatin glucuronide [endoplasmic reticulum] ⇌ pravastatin glucuronide [cytosol]

203. efflux of pravastatin glucuronide into bile (MAR12823)
   ATP [cytosol] + H2O [cytosol] + pravastatin glucuronide [cytosol] → ADP [cytosol] + H+ [cytosol] + Pi [cytosol] + pravastatin glucuronide [extracellular]
   Genes: ABCC2 or ABCB11 or ABCG2
   Evidence: PMID 16714062, 17177112

204. exit of pravastatin glucuronide into hepatic vein (MAR12824)
   pravastatin glucuronide [cytosol] ⇌ pravastatin glucuronide [extracellular]
   Evidence: PMID 1680649, 11192473, 9804052, 16714062, 18563955

205. formation of triol metabolite of pravastatin in hepatocytes (MAR12869), EC 1.14.13.-
   2 H+ + 2 NADPH + 2 O2 + pravastatin → H2O2 + 2 NADP+ + triol metabolite of pravastatin  (endoplasmic reticulum)
   Genes: CYP3A4
   Evidence: PMID 9929499, 1680649, 9804052, 11192474

206. oxidation of triol metabolite to 3-keto-5,6,-dihydroxy-pravastatin in hepatocytes (MAR12406), EC 1.14.13.-
   H+ + NADPH + O2 + triol metabolite of pravastatin → 2 H2O + NADP+ + 3-keto-5,6,-dihydroxy-pravastatin  (endoplasmic reticulum)
   Genes: CYP3A4
   Evidence: PMID 9929499, 1680649, 9804052, 11192474

207. 56DHPVSitr (MAR12908)
   3-keto-5,6,-dihydroxy-pravastatin [endoplasmic reticulum] ⇌ 3-keto-5,6,-dihydroxy-pravastatin [cytosol]

208. efflux of 3-keto-5,6,-dihydroxy-pravastatin into bile (MAR12407)
   ATP [cytosol] + H2O [cytosol] + 3-keto-5,6,-dihydroxy-pravastatin [cytosol] → ADP [cytosol] + H+ [cytosol] + Pi [cytosol] + 3-keto-5,6,-dihydroxy-pravastatin [extracellular]
   Genes: ABCC2 or ABCB11 or ABCG2
   Evidence: PMID 16714062, 17177112

209. exit of 3-keto-5,6,-dihydroxy-pravastatin into hepatic vein (MAR12408)
   3-keto-5,6,-dihydroxy-pravastatin [cytosol] ⇌ 3-keto-5,6,-dihydroxy-pravastatin [extracellular]
   Evidence: PMID 1680649, 11192473, 9804052, 16714062, 18563955

210. TRIPVSitr (MAR13019)
   triol metabolite of pravastatin [endoplasmic reticulum] ⇌ triol metabolite of pravastatin [cytosol]

211. efflux of triol metabolite of pravastatin into bile (MAR12870)
   ATP [cytosol] + H2O [cytosol] + triol metabolite of pravastatin [cytosol] → ADP [cytosol] + H+ [cytosol] + Pi [cytosol] + triol metabolite of pravastatin [extracellular]
   Genes: ABCC2 or ABCB11 or ABCG2
   Evidence: PMID 16714062, 17177112

212. exit of triol metabolite of pravastatin into hepatic vein (MAR12871)
   triol metabolite of pravastatin [cytosol] ⇌ triol metabolite of pravastatin [extracellular]
   Evidence: PMID 1680649, 11192473, 9804052, 16714062, 18563955

213. efflux of pitavastatin by BCRP from the enterocytes into lumen (MAR12811)
   ATP [cytosol] + H2O [cytosol] + pitavastatin [cytosol] → ADP [cytosol] + H+ [cytosol] + Pi [cytosol] + pitavastatin [extracellular]
   Genes: ABCG2
   Note: https://link.springer.com/chapter/10.1007/978-1-4419-0840-7_2

214. efflux of pitavastatin from enterocytes into portal blood (MAR12819)
   pitavastatin [cytosol] ⇌ pitavastatin [extracellular]
   Evidence: PMID 17721009, 17657716, 17086094

215. PTVSTitr (MAR13021)
   pitavastatin [cytosol] ⇌ pitavastatin [endoplasmic reticulum]

216. glucuronidation of pitavastatin in hepatocytes (MAR12812), EC 2.4.1.17
   2 UDP-glucuronate + pitavastatin → 2 UDP + pitavastatin-glucuronide  (endoplasmic reticulum)
   Genes: UGT1A6 or UGT2B7 or UGT1A1 or UGT1A3 or UGT1A4
   Evidence: PMID 12519692, 15801541, 11950779

217. spontaneous conversion of glucuronide to lactone form of pitavastatin in hepatocytes (MAR12813)
   pitavastatin-glucuronide → 2 glucuronate + pitavastatin-lactone  (endoplasmic reticulum)
   Evidence: PMID 12519692, 15801541, 11950779

218. hydrolysis of latone to free acid form of pitavastatin in hepatocytes (MAR12818), EC 3.1.1.2
   2 H2O + pitavastatin-lactone → 2 H+ + pitavastatin  (endoplasmic reticulum)
   Genes: PON3
   Evidence: PMID 12519692, 15801541, 11950779

219. oxidation of pitavastatin to pitavastatin-M13 in hepatocytes (MAR12815), EC 1.14.13.-, 1.14.14.1
   H+ + NADPH + 2 O2 + pitavastatin → H2O2 + NADP+ + pitavastatin-M13  (endoplasmic reticulum)
   Genes: CYP2C9 or CYP2C8
   Evidence: PMID 12519692, 10077432

220. PTVSTM13itr (MAR12975)
   pitavastatin-M13 [endoplasmic reticulum] ⇌ pitavastatin-M13 [cytosol]

221. PTVSTM13te (MAR12976)
   pitavastatin-M13 [cytosol] ⇌ pitavastatin-M13 [extracellular]

222. oxidation of pitavastatin to pitavastatin-M3 in hepatocytes (MAR12817), EC 1.14.13.-
   O2 + pitavastatin → 2 H2O + pitavastatin-M3  (endoplasmic reticulum)
   Genes: CYP3A4
   Evidence: PMID 12519692, 10077432

223. PTVSTM3itr (MAR12978)
   pitavastatin-M3 [cytosol] ⇌ pitavastatin-M3 [endoplasmic reticulum]

224. PTVSTLACitr (MAR12974)
   pitavastatin-lactone [endoplasmic reticulum] ⇌ pitavastatin-lactone [cytosol]

225. exit of pravastatin-lactone into hepatic vein (MAR12814)
   pitavastatin-lactone [cytosol] ⇌ pitavastatin-lactone [extracellular]
   Evidence: PMID 12519692, 22356292

226. efflux of fluvastatin into bile for excretion into faeces (MAR12725)
   ATP [cytosol] + H2O [cytosol] + fluvastatin [cytosol] → ADP [cytosol] + H+ [cytosol] + Pi [cytosol] + fluvastatin [extracellular]
   Evidence: PMID 16046661, 16026004, 11368292
   Note: ISBN:9780071769396

227. efflux of fluvastatin from enterocytes into portal blood (MAR12726)
   fluvastatin [cytosol] ⇌ fluvastatin [extracellular]
   Evidence: PMID 11368292

228. threo isomer formation of fluvastatin (MAR12854)
   fluvastatin → threo-isomer of fluvastain  (cytosol)
   Evidence: PMID 8104114

229. exit of threo-isomer of fluvastain into hepatic vein for excretion in urine (MAR12855)
   threo-isomer of fluvastain [cytosol] ⇌ threo-isomer of fluvastain [extracellular]
   Evidence: PMID 8104114, 11368292

230. FVSitx (MAR12948)
   fluvastatin [cytosol] ⇌ fluvastatin [peroxisome]

231. formation of deoxy-fluvastatin-dinor (MAR12562), EC 1.3.3.6, 4.2.1.17, 1.1.1.35, 2.3.1.16
   CoA + H2O + NAD+ + fluvastatin → acetyl-CoA + H+ + H2O2 + NADH + deoxy-fluvastatin-dinor  (peroxisome)
   Genes: ACAA1 or EHHADH or HSD17B4 or ACOX1
   Evidence: PMID 9804052, 8104114

232. DEOXFVSitx (MAR12944)
   deoxy-fluvastatin-dinor [cytosol] ⇌ deoxy-fluvastatin-dinor [peroxisome]

233. FVSCOAhc (MAR12994)
   ATP + CoA + fluvastatin → AMP + PPi + fluvastatin-CoA form  (cytosol)

234. FVSCOAitx (MAR12949)
   fluvastatin-CoA form [cytosol] ⇌ fluvastatin-CoA form [peroxisome]

235. beta oxidation (4 cycles) & CYP oxidation of fluvastatin-CoA to des-isoproylpropionic-acid-fluvastatin-CoA in hepatocytes (MAR12808), EC 1.3.3.6, 4.2.1.17, 1.1.1.35, 2.3.1.16, 1.14.13.-
   4 CoA + 2 FAD + 2 H2O + 4 NAD+ + NADPH + fluvastatin-CoA form → 4 acetyl-CoA + 2 FADH2 + 3 H+ + 4 NADH + NADP+ + des-isoproylpropionic-acid-fluvastatin-CoA  (peroxisome)
   Genes: ACAA1 or EHHADH or HSD17B4 or CYP2C9 or ACOX1
   Evidence: PMID 9804052, 8104114

236. PROFVSCOAitx (MAR12973)
   des-isoproylpropionic-acid-fluvastatin-CoA [peroxisome] ⇌ des-isoproylpropionic-acid-fluvastatin-CoA [cytosol]

237. thioesterase/ hydrolase for release of des-isoproylpropionic-acid-fluvastatin in hepatocytes (MAR12809)
   H2O + 2 SAM + des-isoproylpropionic-acid-fluvastatin-CoA → CoA + 2 H+ + 2 SAH + des-isoproylpropionic-acid-fluvastatin  (cytosol)
   Evidence: PMID 9804052, 8104114

238. exit of des-isoproylpropionic-acid-fluvastatin into hepatic vein (MAR12810)
   des-isoproylpropionic-acid-fluvastatin [cytosol] ⇌ des-isoproylpropionic-acid-fluvastatin [extracellular]
   Evidence: PMID 8104114, 11368292

239. FVSitr (MAR13023)
   fluvastatin [cytosol] ⇌ fluvastatin [endoplasmic reticulum]

240. oxidation of fluvastatin to 5-hydroxy-fluvastatin in hepatocytes (MAR12414), EC 1.14.13.-, 1.14.14.1
   H+ + NADPH + O2 + fluvastatin → H2O + NADP+ + 5-hydroxy-fluvastatin  (endoplasmic reticulum)
   Genes: CYP2D6 or CYP2C9 or CYP2C8 or CYP3A4
   Evidence: PMID 10064574, 11368292, 8104114, 9804052

241. glucuronidation of 5-hydroxy-fluvastatin (MAR12412)
   UDP-glucuronate + 5-hydroxy-fluvastatin → H+ + UDP + 5-hydroxy-fluvastatin-glucuronide  (endoplasmic reticulum)
   Evidence: PMID 8104114

242. 5OHFVSGLUitr (MAR12911)
   5-hydroxy-fluvastatin-glucuronide [cytosol] ⇌ 5-hydroxy-fluvastatin-glucuronide [endoplasmic reticulum]

243. glucuronidation of 6-hydroxy-fluvastatin (MAR12444)
   UDP-glucuronate + 5-hydroxy-fluvastatin → H+ + UDP + 6-hydroxy-fluvastatin-glucuronide  (endoplasmic reticulum)
   Evidence: PMID 8104114

244. 6OHFVSGLUitr (MAR12922)
   6-hydroxy-fluvastatin-glucuronide [cytosol] ⇌ 6-hydroxy-fluvastatin-glucuronide [endoplasmic reticulum]

245. 5OHFVSitr (MAR12910)
   5-hydroxy-fluvastatin [endoplasmic reticulum] ⇌ 5-hydroxy-fluvastatin [cytosol]

246. efflux of 5-hydroxy-fluvastatin into bile for excretion into faeces (MAR12415)
   ATP [cytosol] + H2O [cytosol] + 5-hydroxy-fluvastatin [cytosol] → ADP [cytosol] + H+ [cytosol] + Pi [cytosol] + 5-hydroxy-fluvastatin [extracellular]
   Evidence: PMID 16046661, 16026004, 11368292
   Note: ISBN:9780071769396

247. oxidation of fluvastatin to 6-hydroxy-fluvastatin in hepatocytes (MAR12446), EC 1.14.13.-
   H+ + NADPH + O2 + fluvastatin → H2O + NADP+ + 6-hydroxy-fluvastatin  (endoplasmic reticulum)
   Genes: CYP2C9
   Evidence: PMID 10064574, 11368292, 8104114, 9804052

248. 6OHFVSitr (MAR12921)
   6-hydroxy-fluvastatin [cytosol] ⇌ 6-hydroxy-fluvastatin [endoplasmic reticulum]

249. oxidation of fluvastatin to N-desisopropyl-fluvastatin in hepatocytes (MAR12564), EC 1.14.13.-
   4 H+ + NADPH + O2 + 3 SAH + fluvastatin → H2O2 + NADP+ + 3 SAM + N-desisopropyl-fluvastatin  (endoplasmic reticulum)
   Genes: CYP2C9
   Evidence: PMID 10064574, 11368292, 8104114, 9804052

250. DESFVSitr (MAR12945)
   N-desisopropyl-fluvastatin [cytosol] ⇌ N-desisopropyl-fluvastatin [endoplasmic reticulum]

251. glucuronidation of fluvastatin (MAR12720)
   UDP-glucuronate + fluvastatin → H+ + UDP + fluvstatin-glucuronide  (endoplasmic reticulum)
   Evidence: PMID 15801541, 11950779, 8104114

252. spontaneous conversion of glucuronide to trans-lactone-fluvastatin in hepatocytes (MAR12857)
   fluvstatin-glucuronide → glucuronate + trans-lactone-fluvastatin  (endoplasmic reticulum)
   Evidence: PMID 15801541, 11950779, 8104114

253. hydrolysis of lactone to fluvastatin in hepatocytes (MAR12724)
   H2O + trans-lactone-fluvastatin → fluvastatin  (endoplasmic reticulum)
   Evidence: PMID 15801541, 11950779, 8104114

254. TLACFVSitr (MAR12984)
   trans-lactone-fluvastatin [endoplasmic reticulum] ⇌ trans-lactone-fluvastatin [cytosol]

255. exit of trans-lactone-fluvastatin into hepatic vein for excretion in urine (MAR12858)
   trans-lactone-fluvastatin [cytosol] ⇌ trans-lactone-fluvastatin [extracellular]
   Evidence: PMID 8104114, 11368292

256. efflux of cerivastatin by P-gp or BCRP from the enterocytes into lumen (MAR12537), EC 3.6.3.44
   ATP [cytosol] + H2O [cytosol] + cerivastatin [cytosol] → ADP [cytosol] + H+ [cytosol] + Pi [cytosol] + cerivastatin [extracellular]
   Genes: ABCB1 or ABCG2
   Evidence: PMID 20103563

257. cerivastatin uptake by hepatocytes by active transport (MAR12536)
   ATP [cytosol] + H2O [cytosol] + cerivastatin [extracellular] → ADP [cytosol] + H+ [cytosol] + Pi [cytosol] + cerivastatin [cytosol]
   Evidence: PMID 10976657

258. cerivastatin uptake by enterocytes (MAR12550)
   cerivastatin [extracellular] ⇌ cerivastatin [cytosol]
   Evidence: PMID 10976657

259. CRVSitr (MAR12939)
   cerivastatin [cytosol] ⇌ cerivastatin [endoplasmic reticulum]

260. demethylation of cerivastatin to M1 in hepatocytes (MAR12539), EC 1.14.14.1, 1.14.13.-
   2 H+ + NADPH + O2 + SAH + cerivastatin → H2O2 + NADP+ + SAM + cerivastatin-M1  (endoplasmic reticulum)
   Genes: CYP2C8 or CYP3A4
   Evidence: PMID 12433802, 9172950, 10976657, 20739906, 9804052, 11129127

261. hydroxylation of cerivastatin-M1 to M24 in hepatocytes (MAR12533), EC 1.14.14.1, 1.14.13.-
   H+ + NADPH + O2 + cerivastatin-M1 → H2O + NADP+ + cerivastatin-M24  (endoplasmic reticulum)
   Genes: CYP2C8 or CYP3A4
   Evidence: PMID 10976657, 12433802, 9172950, 10976657, 20739906, 9804052, 11129127

262. CRVSM24itr (MAR12941)
   cerivastatin-M24 [endoplasmic reticulum] ⇌ cerivastatin-M24 [cytosol]

263. efflux of cerivastatin-M24 into bile (MAR12547)
   ATP [cytosol] + H2O [cytosol] + cerivastatin-M24 [cytosol] → ADP [cytosol] + H+ [cytosol] + Pi [cytosol] + cerivastatin-M24 [extracellular]
   Genes: ABCG2
   Note: https://link.springer.com/chapter/10.1007/978-1-4419-0840-7_2

264. exit of cerivastatin-M24 into hepatic vein (MAR12548)
   cerivastatin-M24 [cytosol] ⇌ cerivastatin-M24 [extracellular]
   Evidence: PMID 10976657

265. glucuronidation of cerivastatin-M1 (MAR12557), EC 2.4.1.17
   UDP-glucuronate + cerivastatin-M1 → H+ + UDP + cerivastatin-M1-glucuronide  (endoplasmic reticulum)
   Genes: UGT1A1 or UGT1A3
   Evidence: PMID 9172950, 11950779, 15801541

266. beta-glucuronidase of cerivastatin-M1-glucuronide to M1 form (MAR12540), EC 3.2.1.31
   H2O + cerivastatin-M1-glucuronide → glucuronate + cerivastatin-M1  (endoplasmic reticulum)
   Genes: GUSB
   Evidence: PMID 9172950, 11950779, 15801541

267. spontaneous conversion of glucuronide to cerivastatin-M22 in hepatocytes (MAR12542)
   SAM + cerivastatin-M1-glucuronide → glucuronate + H+ + SAH + cerivastatin-M22  (endoplasmic reticulum)
   Evidence: PMID 9172950, 11950779, 15801541

268. CRVSM22itr (MAR12940)
   cerivastatin-M22 [endoplasmic reticulum] ⇌ cerivastatin-M22 [cytosol]

269. de-lactonization of cerivastatin-M22 to cerivastatin-M1 in hepatocytes (MAR12538)
   H+ + H2O + SAH + cerivastatin-M22 → SAM + cerivastatin-M1  (cytosol)
   Evidence: PMID 9172950, 11950779, 15801541

270. exit of cerivastatin-M1 into hepatic vein (MAR12534)
   cerivastatin-M1 [cytosol] ⇌ cerivastatin-M1 [extracellular]
   Evidence: PMID 10976657

271. efflux of cerivastatin-M1 into bile (MAR12541)
   ATP [cytosol] + H2O [cytosol] + cerivastatin-M1 [cytosol] → ADP [cytosol] + H+ [cytosol] + Pi [cytosol] + cerivastatin-M1 [extracellular]
   Genes: ABCG2
   Note: https://link.springer.com/chapter/10.1007/978-1-4419-0840-7_2

272. hydroxylation of cerivastatin to M23 in hepatocytes (MAR12543), EC 1.14.14.1
   H+ + NADPH + O2 + cerivastatin → H2O + NADP+ + cerivastatin-M23  (endoplasmic reticulum)
   Genes: CYP2C8
   Evidence: PMID 12433802, 9172950, 10976657, 20739906, 9804052, 11129127

273. demethylation of cerivastatin-M23 to M24 in hepatocytes (MAR12535), EC 1.14.14.1, 1.14.13.-
   2 H+ + NADPH + O2 + SAH + cerivastatin-M23 → H2O2 + NADP+ + SAM + cerivastatin-M24  (endoplasmic reticulum)
   Genes: CYP2C8 or CYP3A4
   Evidence: PMID 10976657, 12433802, 9172950, 10976657, 20739906, 9804052, 11129127

274. glucuronidation of cerivastatin-M23 (MAR12558), EC 2.4.1.17
   UDP-glucuronate + cerivastatin-M23 → H+ + UDP + cerivastatin-M23-glucuronide  (endoplasmic reticulum)
   Genes: UGT1A1 or UGT1A3
   Evidence: PMID 9172950, 11950779, 15801541

275. beta-glucuronidase of cerivastatin-M23-glucuronide to M23 form (MAR12544), EC 3.2.1.31
   H2O + cerivastatin-M23-glucuronide → glucuronate + cerivastatin-M23  (endoplasmic reticulum)
   Genes: GUSB
   Evidence: PMID 9172950, 11950779, 15801541

276. spontaneous conversion of glucuronide to cerivastatin-M31 in hepatocytes (MAR12549)
   SAM + cerivastatin-M23-glucuronide → glucuronate + H+ + SAH + cerivastatin-M31  (endoplasmic reticulum)
   Evidence: PMID 9172950, 11950779, 15801541

277. CRVSM31itr (MAR12942)
   cerivastatin-M31 [cytosol] ⇌ cerivastatin-M31 [endoplasmic reticulum]

278. conversion of lactone to acid form of atorvastatin in hepatocytes (MAR12511), EC 3.1.1.2
   H2O + atorvastatin-lactone → H+ + atorvastatin-acid  (cytosol)
   Genes: PON3
   Evidence: PMID 11038166, 14531725, 11950779

279. uptake of atorvastatin by enterocytes by MCT1 (MAR12509)
   H+ [extracellular] + atorvastatin-acid [extracellular] ⇌ H+ [cytosol] + atorvastatin-acid [cytosol]
   Genes: SLC16A1
   Evidence: PMID 10751037, 14695265, 9639576

280. passive diffusion of atorvastatin into enterocytes (MAR12513)
   atorvastatin-acid [extracellular] ⇌ atorvastatin-acid [cytosol]
   Evidence: PMID 21710988, 14531725

281. efflux of atorvastatin acid by P-gp from the enterocytes into lumen (MAR12514), EC 3.6.3.44
   ATP [cytosol] + H2O [cytosol] + atorvastatin-acid [cytosol] → ADP [cytosol] + H+ [cytosol] + Pi [cytosol] + atorvastatin-acid [extracellular]
   Genes: ABCB1
   Evidence: PMID 10751037, 15616150

282. lactonization of atorvastatin in hepatocytes (MAR12520)
   ATP + atorvastatin-acid → AMP + PPi + atorvastatin-lactone  (cytosol)
   Evidence: PMID 11038166, 14531725, 11950779

283. passive diffusion of atorvastatin lactone into hepatocytes (MAR12522)
   atorvastatin-lactone [extracellular] ⇌ atorvastatin-lactone [cytosol]
   Evidence: PMID 21710988, 14531725

284. efflux of atorvastatin lactone by P-gp from the enterocytes into lumen (MAR12523), EC 3.6.3.44
   ATP [cytosol] + H2O [cytosol] + atorvastatin-lactone [cytosol] → ADP [cytosol] + H+ [cytosol] + Pi [cytosol] + atorvastatin-lactone [extracellular]
   Genes: ABCB1
   Evidence: PMID 15616150

285. ATVLACitr (MAR13010)
   atorvastatin-lactone [cytosol] ⇌ atorvastatin-lactone [endoplasmic reticulum]

286. oxidation of atorvastatin lactone to 2-hydroxy-atorvastatin-lactone in hepatocytes (MAR12349), EC 1.14.13.-, 1.14.14.1
   H+ + NADPH + O2 + atorvastatin-lactone → H2O + NADP+ + 2-hydroxy-atorvastatin-lactone / ortho-hydroxy-atorvastatin lactone  (endoplasmic reticulum)
   Genes: CYP3A5 or CYP3A4
   Evidence: PMID 14531725, 9804052, 12036392, 15998357, 16388406, 18720283

287. glucuronidation of 2-hydroxy-atorvastatin-lactone in hepatocytes (MAR12347), EC 2.4.1.17
   UDP-glucuronate + 2-hydroxy-atorvastatin-lactone / ortho-hydroxy-atorvastatin lactone → H+ + UDP + 2-hydroxy-atorvastatin-lactone-glucuronide  (endoplasmic reticulum)
   Genes: UGT1A3 or UGT1A4
   Evidence: PMID 17470524, 16258024